Phenylalanine, tyrosine and tryptophan biosynthesis in an organism or community that the file does not name
Subsystem of model (O2U/Lepto-Gluc-Metab), a genome-scale metabolic model of an organism or community that the file does not name. It holds 7 reactions and 10 genes.
The model file names no subsystems; reactions are grouped by the subsystem or pathway that their identifiers have in BiGG, VMH, KEGG or MetaCyc, so a group may be only a fragment of its pathway.
The model names genes by KEGG entries, such as lbj:LBJ_0348. These are probably homologs, not this organism's own genes.

1. Dahpsyn-Rxn.N, EC 2.5.1.54, 4.1.2.15
   D-Erythrose4-phosphate + H2O + Phosphoenolpyruvate => DAHP + Phosphate  (cytosol)
   Genes: lbj:LBJ_0348

2. 3-Dehydroquinate-Synthase-Rxn.D, EC 4.2.3.4
   DAHP => Phosphate + 5-Dehydroquinate  (cytosol)
   Genes: lbj:LBJ_2109

3. 3-DEHYDROQUINATE-DEHYDRATASE-RXN, EC 4.2.1.10
   5-Dehydroquinate => 3-Dehydroshikimate + H2O  (cytosol)
   Genes: puv:PUV_21100 or lbj:LBJ_0033

4. Shikimate 5-Dehydrogenase, EC 1.1.1.25, 1.1.1.282
   NADPH + H+ + 3-Dehydroshikimate => Shikimate + NADP  (cytosol)
   Genes: puv:PUV_21100 or ptp:RCA23_c30470 or lbj:LBJ_2329

5. ATP:shikimate 3-phosphotransferase, EC 2.7.1.71
   ATP + Shikimate => 3-phosphoshikimate + ADP + H+  (cytosol)
   Genes: lbj:LBJ_4105

6. 3-Phosphoshikimate 1-Carboxyvinyltransferase, EC 2.5.1.19
   Phosphoenolpyruvate + 3-phosphoshikimate => 5-O--1-Carboxyvinyl-3-phosphoshikimate + Phosphate  (cytosol)
   Genes: een:BBD30_05545 or lbj:LBJ_0934

7. Chorismate Synthase, EC 4.2.3.5
   5-O--1-Carboxyvinyl-3-phosphoshikimate => Phosphate + Chorismate  (cytosol)
   Genes: lbj:LBJ_0136

Genes: puv:PUV_21100, lbj:LBJ_0033, ptp:RCA23_c30470, lbj:LBJ_2329, lbj:LBJ_0348, lbj:LBJ_4105, een:BBD30_05545, lbj:LBJ_0934, lbj:LBJ_2109, lbj:LBJ_0136